Burkholderia.gladioli_2_model (LanCong07/maize): Cofactor and Prosthetic Group Metabolism
Organism: Burkholderia gladioli
4 reactions.
The model file names no subsystems; reactions are grouped by the subsystem or pathway that their identifiers have in BiGG, VMH, KEGG or MetaCyc, so a group may be only a fragment of its pathway.

1. 4-(cytidine 5'-diphospho)-2-C-methyl-D-erythritol kinase
   4-(cytidine 5'-diphospho)-2-C-methyl-D-erythritol + ATP -> 2-phospho-4-(cytidine 5'-diphospho)-2-C-methyl-D-erythritol + ADP + H+  (cytosol)

2. FMN adenylyltransferase
   ATP + FMN C17H19N4O9P + H+ -> FAD + Diphosphate  (cytosol)

3. ATP:GTP 3'-diphosphotransferase, EC 2.7.6.5
   ATP + GTP -> AMP + Guanosine 3'-diphosphate 5'-triphosphate + H+  (cytosol)
   Rhea 22088, 22089; KEGG R00429; MetaNetX MNXR100457

4. NAD kinase
   ATP + NAD+ -> ADP + NADP+ + H+  (cytosol)